One subsystem of Pseudomonas_E_sp__S8_bc07__testmultiplegenomes_RAST_fbamodel_SEED_model (TheMEMOLab/SalmonMicrobialGenomeAtlas_SMGA), a genome-scale metabolic model of an organism or community that the file does not name: 15 reactions and 18 genes.
The model file names no subsystems; reactions are grouped by the subsystem or pathway that their identifiers have in BiGG, VMH, KEGG or MetaCyc, so a group may be only a fragment of its pathway.

1. L-Tyrosine:2-oxoglutarate aminotransferase, EC 2.6.1.1, 2.6.1.5, 2.6.1.57
   2-Oxoglutarate + L-Tyrosine <=> L-Glutamate + p-hydroxyphenylpyruvate  (cytosol_0)
   Genes: (Pseudomonas_E_sp._S8_bc07__testmultiplegenomes.RAST.CDS.2748 or Pseudomonas_E_sp._S8_bc07__testmultiplegenomes.RAST.CDS.2266) or Pseudomonas_E_sp._S8_bc07__testmultiplegenomes.RAST.CDS.2266 or Pseudomonas_E_sp._S8_bc07__testmultiplegenomes.RAST.CDS.2266 or (Pseudomonas_E_sp._S8_bc07__testmultiplegenomes.RAST.CDS.370 or Pseudomonas_E_sp._S8_bc07__testmultiplegenomes.RAST.CDS.4620 or Pseudomonas_E_sp._S8_bc07__testmultiplegenomes.RAST.CDS.1624 or Pseudomonas_E_sp._S8_bc07__testmultiplegenomes.RAST.CDS.2410 or Pseudomonas_E_sp._S8_bc07__testmultiplegenomes.RAST.CDS.371 or Pseudomonas_E_sp._S8_bc07__testmultiplegenomes.RAST.CDS.1216 or Pseudomonas_E_sp._S8_bc07__testmultiplegenomes.RAST.CDS.2748) or (Pseudomonas_E_sp._S8_bc07__testmultiplegenomes.RAST.CDS.3484 and Pseudomonas_E_sp._S8_bc07__testmultiplegenomes.RAST.CDS.6577)

2. 4 Hydroxyphenylpyruvate oxygen oxidoreductase hydroxylating decarboxylating, EC 1.13.11.27
   O2 + p-hydroxyphenylpyruvate => CO2 + Homogentisate  (cytosol_0)
   Genes: Pseudomonas_E_sp._S8_bc07__testmultiplegenomes.RAST.CDS.5440 or Pseudomonas_E_sp._S8_bc07__testmultiplegenomes.RAST.CDS.1226

3. chorismate pyruvate-lyase (4-hydroxybenzoate-forming), EC 4.1.3.40
   Chorismate => Pyruvate + 4-Hydroxybenzoate  (cytosol_0)
   Genes: Pseudomonas_E_sp._S8_bc07__testmultiplegenomes.RAST.CDS.4655

4. solanesyl-diphosphate:4-hydroxybenzoate nonaprenyltransferase, EC 2.5.1.39
   4-Hydroxybenzoate + Solanesyl diphosphate => PPi + H+ + Nonaprenyl-4-hydroxybenzoate  (cytosol_0)
   Genes: Pseudomonas_E_sp._S8_bc07__testmultiplegenomes.RAST.CDS.4654

5. all trans octaprenyl diphosphate 4 hydroxybenzoate 3 octaprenyltransferase, EC 2.5.1.-, 2.5.1.39
   4-Hydroxybenzoate + Farnesylfarnesylgeraniol => PPi + H+ + 3-Octaprenyl-4-hydroxybenzoate  (cytosol_0)
   Genes: Pseudomonas_E_sp._S8_bc07__testmultiplegenomes.RAST.CDS.4654

6. 3 octaprenyl 4 hydroxybenzoate carboxy lyase, EC 4.1.1.-
   H+ + 3-Octaprenyl-4-hydroxybenzoate => CO2 + 2-Octaprenylphenol  (cytosol_0)
   Genes: Pseudomonas_E_sp._S8_bc07__testmultiplegenomes.RAST.CDS.4823

7. rxn03394, EC 1.14.13.-
   NADPH + O2 + H+ + 2-Octaprenylphenol => H2O + NADP + 2-Octaprenyl-6-hydroxyphenol  (cytosol_0)
   Genes: Pseudomonas_E_sp._S8_bc07__testmultiplegenomes.RAST.CDS.4839

8. S adenosyl L methionine 3 all trans octaprenylbenzene 1 2 diol 2 O methyltransferase, EC 2.1.1.222
   S-Adenosyl-L-methionine + 2-Octaprenyl-6-hydroxyphenol <=> S-Adenosyl-homocysteine + H+ + 2-Octaprenyl-6-methoxyphenol  (cytosol_0)
   Genes: Pseudomonas_E_sp._S8_bc07__testmultiplegenomes.RAST.CDS.6570 or Pseudomonas_E_sp._S8_bc07__testmultiplegenomes.RAST.CDS.6570

9. 3-demethylubiquinone-9 3-o-methyltransferase, EC 2.1.1.64
   S-Adenosyl-L-methionine + 2-Octaprenyl-3-methyl-5-hydroxy-6-methoxy-1,4-benzoquinone <=> S-Adenosyl-homocysteine + H+ + Ubiquinone-8  (cytosol_0)
   Genes: Pseudomonas_E_sp._S8_bc07__testmultiplegenomes.RAST.CDS.6570 or Pseudomonas_E_sp._S8_bc07__testmultiplegenomes.RAST.CDS.6570

10. rxn03396, EC 1.14.13.-
   NADPH + O2 + 2-Octaprenyl-6-methoxyphenol => H2O + NADP + H+ + 2-Octaprenyl-6-methoxy-1,4-benzoquinone  (cytosol_0)
   Genes: Pseudomonas_E_sp._S8_bc07__testmultiplegenomes.RAST.CDS.4837

11. rxn03397_c0, EC 2.1.1.201
   S-Adenosyl-L-methionine + 2-Octaprenyl-6-methoxy-1,4-benzoquinone => 2-Octaprenyl-3-methyl-6-methoxy-1,4-benzoquinone + H+ + S-Adenosyl-homocysteine  (cytosol_0)
   Genes: unknown gene

12. 2 Octaprenyl 3 methyl 6 methoxy 1 4 benzoquinone NADPH2 oxygen oxidoreductase, EC 1.14.13.-
   H+ + NADPH + 2-Octaprenyl-3-methyl-6-methoxy-1,4-benzoquinone + O2 => 2-Octaprenyl-3-methyl-5-hydroxy-6-methoxy-1,4-benzoquinone + NADP + H2O  (cytosol_0)
   Genes: unknown gene

13. 1R 6R 6 hydroxy 2 succinylcyclohexa 2 4 diene 1 carboxylate hydrolyase 2 succinylbenzoate forming, EC 4.2.1.113
   SHCHC => H2O + Succinylbenzoate  (cytosol_0)
   Genes: unknown gene

14. O-Succinylbenzoate:CoA ligase (AMP-forming), EC 6.2.1.26
   Succinylbenzoate + CoA + ATP => AMP + H+ + PPi + Succinylbenzoyl-CoA  (cytosol_0)
   Genes: unknown gene

15. Chorismate hydroxymutase, EC 5.4.4.2, 5.4.99.6
   Chorismate => Isochorismate  (cytosol_0)
   Genes: unknown gene

Subsystem: Ubiquinone and other terpenoid-quinone biosynthesis